GCA_014931415.1 (dienerlab/2026_strain_course): methylgallate degradation
Organism: an organism or community that the file does not name
4 reactions and 3 genes.

- H+ + Oxaloacetate → CO2 + Pyruvate in the cytosol. oxaloacetate carboxy-lyase (pyruvate-forming) (EC 4.1.1.112), encoded by CP063121_1_1258 or CP063121_1_1682 or CP063121_1_1683.
- (2R)-2-hydroxy-4-oxopentanedioate ⇌ Pyruvate + Glyoxalate in the cytosol. D-4-Hydroxy-2-oxoglutarate glyoxylate-lyase (EC 4.1.1.112), encoded by CP063121_1_1682 or CP063121_1_1683.
- H+ + enol-Oxaloacetate → CO2 + Pyruvate in the cytosol. 2-Hydroxyethylenedicarboxylate carboxy-lyase (pyruvate-forming) (EC 4.1.1.112), encoded by CP063121_1_1682 or CP063121_1_1683.
- H+ + Methyloxaloacetate → CO2 + 2-Oxobutyrate in the cytosol. methyloxaloacetate carboxy-lyase (2-oxobutanoate-forming) (EC 4.1.1.112), encoded by CP063121_1_1682 or CP063121_1_1683.